One subsystem of Path2Models BMID000000141886, a genome-scale metabolic model of Streptosporangium roseum (strain ATCC 12428 / DSM 43021 / JCM 3005 / NI 9100): 15 reactions and 46 genes.
The model assigns no subsystems; reactions are grouped by the KEGG pathway of their KEGG reaction, so a group may be only a fragment of its pathway. Arrows are two-way because the pipeline did not curate directions.

- H2O + crotonoyl-CoA(4-) <-> (S)-3-hydroxybutanoyl-CoA(4-) in the intracellular. (S)-3-Hydroxybutanoyl-CoA hydro-lyase (EC 4.2.1.-, 4.2.1.116, 4.2.1.17, 4.2.1.55), encoded by Sros_0998 or Sros_1480 or Sros_2065 or Sros_2337 or Sros_3993 or Sros_8352 or MetaCyc_GI0V_298_MONOMER or MetaCyc_GI0V_1493_MONOMER or MetaCyc_GI0V_2083_MONOMER or MetaCyc_GI0V_2355_MONOMER or MetaCyc_GI0V_2397_MONOMER or MetaCyc_GI0V_4023_MONOMER or MetaCyc_GI0V_6000_MONOMER or MetaCyc_GI0V_6404_MONOMER or MetaCyc_GI0V_6500_MONOMER or MetaCyc_GI0V_8187_MONOMER or MetaCyc_GI0V_8422_MONOMER or MetaCyc_GI0V_8492_MONOMER.
- H(+) + NADH(2-) + acetoacetyl-CoA(4-) <-> (S)-3-hydroxybutanoyl-CoA(4-) + NAD(+) in the intracellular. (S)-3-Hydroxybutanoyl-CoA:NAD+ oxidoreductase (EC 1.1.1.157, 1.1.1.211, 1.1.1.35), encoded by Sros_1689 or Sros_5041.
- H2O + NAD(+) + 4-trimethylammoniobutanal <-> 2 H(+) + NADH(2-) + 4-(trimethylammonio)butanoate in the intracellular. 4-Trimethylammoniobutanal:NAD+ 1-oxidoreductase (EC 1.2.1.3, 1.2.1.47), encoded by Sros_6003 or Sros_6477.
- H(+) + NADH(2-) + crotonoyl-CoA(4-) <-> butanoyl-CoA + NAD(+) in the intracellular. Butanoyl-CoA:(acceptor) 2,3-oxidoreductase (EC 1.3.1.44, 1.3.8.1, 1.3.99.2), encoded by Sros_1435 or Sros_3995 or Sros_5752 or Sros_7782 or MetaCyc_GI0V_8889_MONOMER.
- H(+) + crotonoyl-CoA(4-) + NADPH <-> butanoyl-CoA + NADP(+) in the intracellular. butanoyl-CoA:NADP+ 2,3-oxidoreductase (EC 1.3.1.86), no gene assigned.
- H2O + N(6)-hydroxy-L-lysine zwitterion + NADP(+) <-> dioxygen + NADPH + L-lysinium(1+) in the intracellular. L-lysine,NADPH:oxygen oxidoreductase (6-hydroxylating) (EC 1.14.13.59), encoded by MetaCyc_GI0V_3487_MONOMER.
- L-lysinium(1+) <-> (3S)-3,6-diammoniohexanoate in the intracellular. L-Lysine 2,3-aminomutase (EC 5.4.3.2), encoded by MetaCyc_GI0V_9015_MONOMER.
- (3S)-3,6-diammoniohexanoate <-> (3S,5S)-3,5-diammoniohexanoate in the intracellular. (3S)-3,6-Diaminohexanoate 5,6-aminomutase (EC 5.4.3.3), no gene assigned.
- H(+) + NADH(2-) + NH4(+) + (5S)-5-amino-3-oxohexanoic acid zwitterion <-> (3S,5S)-3,5-diammoniohexanoate + H2O + NAD(+) in the intracellular. L-erythro-3,5-diaminohexanoate:NAD+ oxidoreductase (deaminating) (EC 1.4.1.11, 1.4.1.-), no gene assigned.
- H2O + L-saccharopine + NAD(+) <-> H(+) + NADH(2-) + allysine zwitterion + L-glutamate in the intracellular. N6-(L-1,3-Dicarboxypropyl)-L-lysine:NAD+ oxidoreductase (EC 1.5.1.9), encoded by MetaCyc_GI0V_4524_MONOMER or MetaCyc_GI0V_3913_MONOMER.
- CoA + acetoacetyl-CoA(4-) <-> 2 acetyl-CoA(4-) in the intracellular. Acetyl-CoA:acetyl-CoA C-acetyltransferase (EC 2.3.1.16, 2.3.1.9), encoded by Sros_1054 or Sros_1484 or Sros_1534 or Sros_1546 or Sros_1697 or Sros_2056 or Sros_5456 or Sros_8201 or Sros_8290 or Sros_8569.
- 2 H(+) + 2-oxoadipate(2-) + Enzyme N6-(lipoyl)lysine <-> CO(2) + [Dihydrolipoyllysine-residue succinyltransferase] S-glutaryldihydrolipoyllysine in the intracellular. 2-Oxoadipate:lipoamde 2-oxidoreductase(decarboxylating and acceptor-succinylating) (EC 1.2.4.2), encoded by Sros_8284.
- dihydrolipoylprotein + glutaryl-CoA(5-) <-> CoA + [Dihydrolipoyllysine-residue succinyltransferase] S-glutaryldihydrolipoyllysine in the intracellular. Glutaryl-CoA:dihydrolipoamide S-succinyltransferase (EC 2.3.1.61), encoded by Sros_2644.
- CO(2) + crotonoyl-CoA(4-) + a reduced electron-transfer flavoprotein <-> Electron-transferring flavoprotein + glutaryl-CoA(5-) in the intracellular. Glutaryl-CoA:(acceptor) 2,3-oxidoreductase (decarboxylating) (EC 1.3.8.6, 1.3.99.7), encoded by Sros_5749 or Sros_6905 or Sros_9061.
- NH4(+) + crotonoyl-CoA(4-) <-> L-3-aminobutanoyl-CoA(3-) in the intracellular. L-3-Aminobutyryl-CoA ammonia-lyase (EC 4.3.1.14), no gene assigned.

Subsystem: Lysine degradation